Cardiolipin Biosynthesis CL(20:3(11Z,14Z,17Z)/20:3(11Z,14Z,17Z)/22:6(4Z,7Z,10Z,13Z,16Z,19Z)/22:6(4Z,7Z,10Z,13Z,16Z,19Z)) (SMP0333480)

Organism: Mus musculus
Category: Metabolite Pathway / Metabolic

Description:
Cardiolipin (CL) is an important component of the inner mitochondrial membrane where it constitutes about 20% of the total lipid composition. It is essential for the optimal function of numerous enzymes that are involved in mitochondrial energy metabolism (Wikipedia). Cardiolipin biosynthesis occurs mainly in the mitochondria, but there also exists an alternative synthesis route for CDP-diacylglycerol that takes place in the endoplasmic reticulum. This second route may supplement this pathway. All membrane-localized enzymes are coloured dark green in the image. First, dihydroxyacetone phosphate (or glycerone phosphate) from glycolysis is used by the cytosolic enzyme glycerol-3-phosphate dehydrogenase [NAD(+)] to synthesize sn-glycerol 3-phosphate. Second, the mitochondrial outer membrane enzyme glycerol-3-phosphate acyltransferase esterifies an acyl-group to the sn-1 position of sn-glycerol 3-phosphate to form 1-acyl-sn-glycerol 3-phosphate (lysophosphatidic acid or LPA). Third, the enzyme 1-acyl-sn-glycerol-3-phosphate acyltransferase converts LPA into phosphatidic acid (PA or 1,2-diacyl-sn-glycerol 3-phosphate) by esterifying an acyl-group to the sn-2 position of the glycerol backbone. PA is then transferred to the inner mitochondrial membrane to continue cardiolipin synthesis. Fourth, magnesium-dependent phosphatidate cytidylyltransferase catalyzes the conversion of PA into CDP-diacylglycerol. Fifth, CDP-diacylglycerol--glycerol-3-phosphate 3-phosphatidyltransferase synthesizes phosphatidylglycerophosphate (PGP). Sixth, phosphatidylglycerophosphatase and protein-tyrosine phosphatase dephosphorylates PGP to form phosphatidylglycerol (PG). Last, cardiolipin synthase catalyzes the synthesis of cardiolipin by transferring a phosphatidyl group from a second CDP-diacylglycerol to PG. It requires a divalent metal cation cofactor.

References:
PMID 3027100, PMID 3755721, PMID 3015943, PMID 1721057, PMID 16682971, PMID 16141072